One subsystem of SRR9274744.asm1 (Gibbons-Lab/2021_microbiome_course_data), a genome-scale metabolic model of an organism or community that the file does not name: 10 reactions and 6 genes.
The model file names no subsystems; reactions are grouped by the subsystem or pathway that their identifiers have in BiGG, VMH, KEGG or MetaCyc, so a group may be only a fragment of its pathway.

- H2O + NAD+ + Propanal => 2 H+ + NADH + Propionate (n-C3:0) in the cytosol. Aldehyde dehydrogenase  propanal  NAD, encoded by k141_133_38.
- Aminoacetaldehyde C2H5NO + H2O + NAD+ => Glycine + 2 H+ + NADH in the cytosol. Aldehyde dehydrogenase  aminoacetaldehyde  NAD, encoded by k141_133_38.
- H2O + S Methylmalonate semialdehyde + NAD+ => 2 H+ + Methylmalonate + NADH in the cytosol. Aldehyde dehydrogenase  methylmalonate semialdehyde  NAD, encoded by k141_133_38.
- H2O + Hexanal + NAD+ => 2 H+ + Hexanoate (n-C6:0) + NADH in the cytosol. Aldehyde dehydrogenase  hexanal  NAD (EC 1.2.1.3, 1.2.1.36, 1.2.1.48, 1.2.1.5), encoded by k141_133_38.
- D Galactarate => 5 Dehydro 4 deoxy D glucarate + H2O in the cytosol. Galactarate dehydratase (EC 4.2.1.42), encoded by k141_108_38.
- 5 Dehydro 4 deoxy D glucarate + H+ => 2 5 Dioxopentanoate + CO2 + H2O in the cytosol. 5 dehydro 4 deoxyglucarate dehydratase, no gene assigned.
- 2-Inosose + ATP => ADP + Dihydroxyacetone phosphate + 2 H+ + Malonate semialdehyde in the cytosol. Inositol catabolic reactions  lumped, encoded by k141_122_21.
- Alpha L Arabinan + 3 H2O => 3 L-Arabinose in the extracellular space. Alpha N arabinofuranosidase, encoded by k141_41_104.
- Beta D glucose 6 phosphate <=> Beta D Glucose 1 phosphate in the cytosol. B phosphoglucomutase (EC 5.4.2.6), encoded by k141_59_26.
- FADH2 [cytosol] + 2 H+ [extracellular space] + Menaquinone 7 [cytosol] => FAD [cytosol] + 2 H+ [cytosol] + Menaquinol 7 [cytosol]. Succinate dehydrogenase, encoded by k141_147_134.

Genes: k141_133_38, k141_108_38, k141_122_21, k141_41_104, k141_59_26, k141_147_134

Subsystem: Carbohydrates and related molecules